One subsystem of GCA_000026225.1 (dienerlab/2026_strain_course), a genome-scale metabolic model of an organism or community that the file does not name: 5 reactions and 2 genes.

reaction | equation | compartment | EC | gene rule | PMID
rxn04674 | S-Adenosyl-L-methionine + Demethylphylloquinone -> H+ + S-Adenosyl-homocysteine + Vitamin K1 | cytosol | 2.1.1.163 | CU928158_2_3460 | -
1,4-dihydroxy-2-naphthoate octaprenyltransferase | 1-4-Dihydroxy-2-naphthoate + Farnesylfarnesylgeraniol -> PPi + CO2 + 2-Demethylmenaquinol 8 | cytosol | 2.5.1.74 | CU928158_2_3629 | -
S-adenosylmethione:2-demthylmenaquinole methyltransferase (menaquinone 8) | S-Adenosyl-L-methionine + 2-Demethylmenaquinol 8 -> H+ + S-Adenosyl-homocysteine + Menaquinol 8 | cytosol | 2.1.1.163 | CU928158_2_3460 | -
1-4-dihydroxy-2-naphthoate-hexaprenyltransferase | 1-4-Dihydroxy-2-naphthoate + all-trans-Hexaprenyl diphosphate -> PPi + CO2 + 2-[(2E,6E,10E,14E,18E)-3,7,11,15,19,23-hexamethyltetracosa-2,6,10,14,18,22-hexaen-1-yl]naphthalene-1,4-diol | cytosol | 2.5.1.74 | CU928158_2_3629 | -
RXN-9220 | S-Adenosyl-L-methionine + 2-[(2E,6E,10E,14E,18E)-3,7,11,15,19,23-hexamethyltetracosa-2,6,10,14,18,22-hexaen-1-yl]naphthalene-1,4-diol -> H+ + S-Adenosyl-homocysteine + Menaquinol6 | cytosol | 2.1.1.163 | CU928158_2_3460 | -

Subsystem: menaquinol-11 biosynthesis